Pathway: Nucleotide metabolism - Salimicrobium sp. PL1-032A
KEGG pathway sapl01232
Organism: Salimicrobium sp. PL1-032A (Prokaryotes > Bacteria > Bacilli > Salimicrobium)
Genes are placed on KEGG's reference pathway by orthology. The organism may not use every step.
Only part of this genome's gene assignments is listed here.
Class: Pathway map

Guanine ribonucleotide biosynthesis, IMP => GDP,GTP (module M00050, complete in this genome):
Step 1: IMP => Xanthosine 5'-phosphate. IMP + NAD+ + H2O <=> Xanthosine 5'-phosphate + NADH + H+ (R01130, EC 1.1.1.205). Catalysed by IMP dehydrogenase: guaB (U0355_00850).
Step 2: Xanthosine 5'-phosphate => GMP. ATP + Xanthosine 5'-phosphate + Ammonia <=> AMP + Diphosphate + GMP (R01230, EC 6.3.5.2). Catalysed by GMP synthase (glutamine-hydrolysing): guaA (U0355_12530). Alternatively: ATP + Xanthosine 5'-phosphate + L-Glutamine + H2O <=> AMP + Diphosphate + GMP + L-Glutamate (R01231, EC 6.3.5.2). Catalysed by GMP synthase (glutamine-hydrolysing): guaA.
Step 3: GMP <=> GDP. ATP + GMP <=> ADP + GDP (R00332, EC 2.7.4.8). Catalysed by guanylate kinase: gmk (U0355_07925).
Step 4: GDP <=> GTP. ATP + GDP <=> ADP + GTP (R00330, EC 2.7.4.6). Catalysed by nucleoside-diphosphate kinase: ndk (U0355_06965).

Pyrimidine ribonucleotide biosynthesis, UMP => UDP/UTP,CDP/CTP (module M00052, complete in this genome):
Step 1: UMP <=> UDP. ATP + UMP <=> ADP + UDP (R00158, EC 2.7.4.22). Catalysed by uridylate kinase: pyrH (U0355_07680).
Step 2: UDP <=> UTP. ATP + UDP <=> ADP + UTP (R00156, EC 2.7.4.6). Catalysed by nucleoside-diphosphate kinase: ndk.
Step 3: UTP => CTP. ATP + UTP + Ammonia <=> ADP + Orthophosphate + CTP (R00571, EC 6.3.4.2). Catalysed by CTP synthase: U0355_03030. Alternatively: ATP + UTP + L-Glutamine + H2O <=> ADP + Orthophosphate + CTP + L-Glutamate (R00573, EC 6.3.4.2). Catalysed by CTP synthase: U0355_03030.
Step 4: CTP <=> CDP. ATP + CDP <=> ADP + CTP (R00570, EC 2.7.4.6). Catalysed by nucleoside-diphosphate kinase: ndk.

Deoxyribonucleotide biosynthesis, ADP/GDP/CDP/UDP => dATP/dGTP/dCTP/dUTP (module M00053, partly present):
Step 1: ADP => dADP. Reaction R02017.
Step 2: dADP <=> dATP. ATP + dADP <=> ADP + dATP (R01137, EC 2.7.4.6). Catalysed by nucleoside-diphosphate kinase: ndk.
Step 3: New starting compound: GDP => dGDP. Reaction R02019.
Step 4: dGDP <=> dGTP. ATP + dGDP <=> ADP + dGTP (R01857, EC 2.7.4.6). Catalysed by nucleoside-diphosphate kinase: ndk.
Step 5: New starting compound: CDP => dCDP. Reaction R02024.
Step 6: dCDP <=> dCTP. ATP + dCDP <=> ADP + dCTP (R02326, EC 2.7.4.6). Catalysed by nucleoside-diphosphate kinase: ndk.
Step 7: New starting compound: UDP <=> dUDP. Reaction R02018.
Step 8: dUDP <=> dUTP. ATP + dUDP <=> ADP + dUTP (R02331, EC 2.7.4.6). Catalysed by nucleoside-diphosphate kinase: ndk.

Guanine ribonucleotide degradation, GMP => Urate (module M00959, partly present):
Step 1: GMP => Guanosine. Reaction R01227.
Step 2: Guanosine <=> Guanine. Guanosine + Orthophosphate <=> Guanine + alpha-D-Ribose 1-phosphate (R02147, EC 2.4.2.1). Catalysed by purine-nucleoside phosphorylase: deoD (U0355_04880); purine-nucleoside/S-methyl-5'-thioadenosine phosphorylase / adenosine deaminase: pgeF (U0355_08025).
Step 3: Guanine => Xanthine. Guanine + H2O <=> Xanthine + Ammonia (R01676, EC 3.5.4.3). Catalysed by guanine deaminase: U0355_09945.
Step 4: Xanthine => Urate. Reaction R02103 or R02107.

Further reactions:
dUMP => dTMP. dUMP + 5,10-Methylenetetrahydrofolate <=> Dihydrofolate + dTMP (R02101, EC 2.1.1.45). Catalysed by thymidylate synthase: U0355_07180.
dTDP <=> dTTP. ATP + dTDP <=> ADP + dTTP (R02093, EC 2.7.4.6). Catalysed by nucleoside-diphosphate kinase: ndk.
Adenosine => Inosine. Adenosine + H2O <=> Inosine + Ammonia (R01560, EC 3.5.4.4). Catalysed by purine-nucleoside/S-methyl-5'-thioadenosine phosphorylase / adenosine deaminase: pgeF.
Inosine <=> Hypoxanthine. Inosine + Orthophosphate <=> Hypoxanthine + alpha-D-Ribose 1-phosphate (R01863, EC 2.4.2.1). Catalysed by purine-nucleoside phosphorylase: deoD; purine-nucleoside/S-methyl-5'-thioadenosine phosphorylase / adenosine deaminase: pgeF.
ADP <=> ATP. ATP + NDP <=> ADP + Nucleoside triphosphate (R00331, EC 2.7.4.6). Catalysed by nucleoside-diphosphate kinase: ndk.
Hypoxanthine => IMP. IMP + Diphosphate <=> Hypoxanthine + 5-Phospho-alpha-D-ribose 1-diphosphate (R01132, EC 2.4.2.8). Catalysed by hypoxanthine phosphoribosyltransferase: hpt (U0355_00545).
GMP => IMP. IMP + Ammonia + NADP+ <=> GMP + NADPH + H+ (R01134, EC 1.7.1.7). Catalysed by GMP reductase: guaC (U0355_03935).
Deoxyguanosine <=> Guanine. Deoxyguanosine + Orthophosphate <=> Guanine + 2-Deoxy-D-ribose 1-phosphate (R01969, EC 2.4.2.1). Catalysed by purine-nucleoside phosphorylase: deoD.
Guanine => GMP. GMP + Diphosphate <=> Guanine + 5-Phospho-alpha-D-ribose 1-diphosphate (R01229, EC 2.4.2.8). Catalysed by hypoxanthine phosphoribosyltransferase: hpt.
dGMP <=> dGDP. ATP + dGMP <=> ADP + dGDP (R02090, EC 2.7.4.8). Catalysed by guanylate kinase: gmk.
Uracil => UMP. UMP + Diphosphate <=> Uracil + 5-Phospho-alpha-D-ribose 1-diphosphate (R00966, EC 2.4.2.9). Catalysed by uracil phosphoribosyltransferase: upp (U0355_03100); pyrimidine operon attenuation protein / uracil phosphoribosyltransferase: pyrR (U0355_07985).
Uridine => UMP. ATP + Uridine <=> ADP + UMP (R00964, EC 2.7.1.48). Catalysed by uridine kinase: udk (U0355_06070).
Uridine => UMP. GTP + Uridine <=> GDP + UMP (R00968, EC 2.7.1.48). Catalysed by uridine kinase: udk.
Cytidine => CMP. ATP + Cytidine <=> ADP + CMP (R00513, EC 2.7.1.48). Catalysed by uridine kinase: udk.
Cytidine => CMP. GTP + Cytidine <=> GDP + CMP (R00517, EC 2.7.1.48). Catalysed by uridine kinase: udk.
Cytidine => Uridine. Cytidine + H2O <=> Uridine + Ammonia (R01878, EC 3.5.4.5). Catalysed by cytidine deaminase: cdd (U0355_07135).
dCMP => dUMP. dCMP + H2O <=> dUMP + Ammonia (R01663, EC 3.5.4.12). Catalysed by dCMP deaminase: U0355_06170.
Deoxycytidine => Deoxyuridine. Deoxycytidine + H2O <=> Deoxyuridine + Ammonia (R02485, EC 3.5.4.5). Catalysed by cytidine deaminase: cdd.
Adenosine <=> Adenine. Adenosine + Orthophosphate <=> Adenine + alpha-D-Ribose 1-phosphate (R01561, EC 2.4.2.1). Catalysed by purine-nucleoside phosphorylase: deoD; purine-nucleoside/S-methyl-5'-thioadenosine phosphorylase / adenosine deaminase: pgeF.
Xanthine => Xanthosine 5'-phosphate. Xanthosine 5'-phosphate + Diphosphate <=> Xanthine + 5-Phospho-alpha-D-ribose 1-diphosphate (R02142, EC 2.4.2.8). Catalysed by hypoxanthine phosphoribosyltransferase: hpt.
Xanthosine <=> Xanthine. Xanthosine + Orthophosphate <=> Xanthine + alpha-D-Ribose 1-phosphate (R02297, EC 2.4.2.1). Catalysed by purine-nucleoside phosphorylase: deoD.
dIDP <=> dITP. ATP + dIDP <=> ADP + dITP (R03530, EC 2.7.4.6). Catalysed by nucleoside-diphosphate kinase: ndk.
Deoxyinosine <=> Hypoxanthine. Deoxyinosine + Orthophosphate <=> Hypoxanthine + 2-Deoxy-D-ribose 1-phosphate (R02748, EC 2.4.2.1). Catalysed by purine-nucleoside phosphorylase: deoD.
IDP <=> ITP. ATP + IDP <=> ADP + ITP (R00722, EC 2.7.4.6). Catalysed by nucleoside-diphosphate kinase: ndk.
Deoxyadenosine <=> Adenine. Deoxyadenosine + Orthophosphate <=> Adenine + 2-Deoxy-D-ribose 1-phosphate (R02557, EC 2.4.2.1). Catalysed by purine-nucleoside phosphorylase: deoD.

Modules complete in this genome:
Guanine ribonucleotide biosynthesis, IMP => GDP,GTP (M00050)
Pyrimidine ribonucleotide biosynthesis, UMP => UDP/UTP,CDP/CTP (M00052)
